Organism: Escherichia coli
Category: Metabolic

## Summary
Phospholipids are membrane components in E. coli. The major phospholipids of E. coli are phosphatidylethanolamine, phosphatidylglycerol and cardiolipin. All phospholipids contain sn-glycerol-3-phosphate esterified with fatty acids at the sn-1 and sn-2 positions. The reaction starts from a glycerone phosphate (dihydroxyacetone phosphate) produced in glycolysis. The glycerone phosphate is transformed to a sn-glycerol 3-phosphate (glycerol 3 phosphate) by NADPH driven glycerol-3-phosphate dehydrogenase. Sn-glycerol 3-phosphate is transformed to a 1-acyl-sn-glycerol 3-phosphate(1-oleyl-2-lyso-phosphatidate , 1-palmitoylglycerol 3-phosphate , 1-stearoyl-sn-glycerol 3-phosphate). This can be achieve by a sn-glycerol-3-phosphate 1-0-acyltransferase that interacts either with a long-chain acyl-CoA or with an acyl-[acp]. The 1-acyl-sn-glycerol 3-phosphate is transformed into a 1,2-diacyl-sn-glycerol 3-phosphate through a 1-acylglycerol-3-phosphate O-acyltransferase. This compound is then converted into a CPD-diacylglycerol through a CTP (phosphatidate cytididyltransferase. CPD-diacylglycerol can be transformed either to a L-1-phosphatidylserine or a L-1-phosphatidylglycerol-phosphate through a phosphatidylserine synthase or a phosphatidylglycerophosphate synthase respectively. The L-1-phosphatidylserine transforms into L-1-phosphatidylethanolamine through a phosphatidylserine decarboxylase, o the other hand L-1-phosphatidylglycerol-phosphate gets transformed into a L-1-phosphatidyl-glycerol through a phosphatidylglycerophosphatase. These 2 products combines produce a cardiolipin and a ethanolamine. The L-1 phosphatidyl-glycerol can also interact with cardiolipin synthase resulting in a glycerol and a cardiolipin.

## References
PMID 26443744

Pathway: Phospholipid Biosynthesis CL(14:1(9Z)/18:0/18:0/18:1(11Z)) (PW760530)